KBase model GCF_000454045.1: Folate biosynthesis
Organism: Rhodococcus erythropolis CCM2595
13 reactions and 10 genes.
The model file names no subsystems; reactions are grouped by the subsystem or pathway that their identifiers have in BiGG, VMH, KEGG or MetaCyc, so a group may be only a fragment of its pathway.

1. chorismate:L-glutamine aminotransferase, EC 2.6.1.85
   L-Glutamine + Chorismate <=> L-Glutamate + ADC  (cytosol)
   Genes: (O5Y_RS25645 and O5Y_RS08795) or O5Y_RS00155 or O5Y_RS08795
   KEGG R01716

2. 7,8-dihydropteroate:L-glutamate ligase (ADP-forming), EC 6.3.2.12, 6.3.2.17
   ATP + L-Glutamate + Dihydropteroate => ADP + Phosphate + H+ + Dihydrofolate  (cytosol)
   Genes: O5Y_RS17425
   KEGG R02237

3. Tetrahydrofolate:L-glutamate gamma-ligase (ADP-forming), EC 6.3.2.17
   ATP + L-Glutamate + Tetrahydrofolate => ADP + Phosphate + H+ + THF-L-glutamate  (cytosol)
   Genes: O5Y_RS17425
   KEGG R00942

4. 4-amino-4-deoxychorismate pyruvate-lyase, EC 4.1.3.38
   ADC => Pyruvate + H+ + ABEE  (cytosol)
   Genes: O5Y_RS22655
   KEGG R05553

5. 2-amino-4-hydroxy-6-hydroxymethyl-7,8-dihydropteridine-diphosphate:4-aminobenzoate 2-amino-4-hydroxydihydropteridine-6-methenyltransferase, EC 2.5.1.15
   ABEE + 2-Amino-4-hydroxy-6-hydroxymethyl-7-8-dihydropteridinediphosphate => PPi + H+ + Dihydropteroate  (cytosol)
   Genes: O5Y_RS03025
   KEGG R03067

6. 2-amino-4-hydroxy-6-hydroxymethyl-7,8-dihydropteridine:4-aminobenzoate 2-amino-4-hydroxydihydropteridine-6-methenyltransferase, EC 2.5.1.15
   ABEE + 6-hydroxymethyl dihydropterin <=> H2O + Dihydropteroate  (cytosol)
   Genes: O5Y_RS03025
   KEGG R03066

7. GTP 8,9-hydrolase, EC 3.5.4.16
   H2O + GTP => Formamidopyrimidine nucleoside triphosphate  (cytosol)
   Genes: O5Y_RS03020
   KEGG R00428

8. formamidopyrimidine nucleoside triphosphate amidohydrolase, EC 3.5.4.16
   H2O + Formamidopyrimidine nucleoside triphosphate <=> Formate + H+ + 2,5-Diaminopyrimidine nucleoside triphosphate  (cytosol)
   Genes: O5Y_RS03020
   KEGG R05046

9. 2,5-Diaminopyrimidine nucleoside triphosphate mutase, EC 3.5.4.16
   2,5-Diaminopyrimidine nucleoside triphosphate <=> 2,5-Diamino-6-(5'-triphosphoryl-3',4'-trihydroxy-2'-oxopentyl)- amino-4-oxopyrimidine  (cytosol)
   Genes: O5Y_RS03020
   KEGG R05048

10. 2-Amino-4-hydroxy-6-(erythro-1,2,3-trihydroxypropyl) dihydropteridine triphosphate hydrolase, EC 3.5.4.16
   2,5-Diamino-6-(5'-triphosphoryl-3',4'-trihydroxy-2'-oxopentyl)- amino-4-oxopyrimidine => H2O + 7,8-Dihydroneopterin 3'-triphosphate  (cytosol)
   Genes: O5Y_RS03020
   KEGG R04639

11. 2-Amino-4-hydroxy-6-(erythro-1,2,3-trihydroxypropyl) dihydropteridine triphosphate phosphohydrolase (alkaline optimum), EC 3.1.3.1
   3 H2O + 7,8-Dihydroneopterin 3'-triphosphate => 3 Phosphate + 3 H+ + Dihydroneopterin  (cytosol)
   Genes: O5Y_RS09425
   KEGG R04620

12. 2-amino-4-hydroxy-6-(D-erythro-1,2,3-trihydroxypropyl)-7,8-dihydropteridine glycolaldehyde-lyase, EC 4.1.2.25
   Dihydroneopterin <=> Glycolaldehyde + 6-hydroxymethyl dihydropterin  (cytosol)
   Genes: O5Y_RS03030
   KEGG R03504

13. ATP:2-amino-4-hydroxy-6-hydroxymethyl-7,8-dihydropteridine 6'-pyrophosphotransferase, EC 2.7.6.3
   ATP + 6-hydroxymethyl dihydropterin <=> AMP + H+ + 2-Amino-4-hydroxy-6-hydroxymethyl-7-8-dihydropteridinediphosphate  (cytosol)
   Genes: O5Y_RS03035
   KEGG R03503

Genes: O5Y_RS03025, O5Y_RS03030, O5Y_RS03020, O5Y_RS03035, O5Y_RS09425, O5Y_RS22655, O5Y_RS25645, O5Y_RS08795, O5Y_RS00155, O5Y_RS17425